AGORA2 Escherichia coli KTE175: Nucleotide salvage pathway
Organism: Escherichia coli KTE175
4 reactions and 6 genes.

1. Adenine Phosphoribosyltransferase, EC 2.4.2.7, 2.4.2.8
   Adenine + 5-Phospho-alpha-D-ribose 1-diphosphate -> AMP + Diphosphate  (cytosol)
   Genes: WP_000127356.1 or A135_RS18955
   Rhea 16612; KEGG R00190; MetaNetX MNXR95482

2. Guanine Phosphoribosyltransferase, EC 2.4.2.22, 2.4.2.7, 2.4.2.8
   Guanine + 5-Phospho-alpha-D-ribose 1-diphosphate -> GMP + Diphosphate  (cytosol)
   Genes: A135_RS20710 or A135_RS20155
   Rhea 25427; KEGG R01229; MetaNetX MNXR100409

3. Hypoxanthine Phosphoribosyltransferase (Hypoxanthine), EC 2.4.2.8
   Hypoxanthine + 5-Phospho-alpha-D-ribose 1-diphosphate -> IMP + Diphosphate  (cytosol)
   Genes: A135_RS20710
   Rhea 17976; KEGG R01132; MetaNetX MNXR100752

4. uracil phosphoribosyltransferase, EC 2.4.2.9
   5-Phospho-alpha-D-ribose 1-diphosphate + uracil -> Diphosphate + UMP  (cytosol)
   Genes: (A135_RS07950 or WP_001295473.1) and unknown gene
   KEGG R00966; MetaNetX MNXR105142

Genes: WP_000127356.1, A135_RS18955, A135_RS20710, A135_RS20155, A135_RS07950, WP_001295473.1